A KEGG organism pathway
Organism: Methanocorpusculum labreanum (Prokaryotes > Archaea > Methanobacteriota > Methanocorpusculum)
Projected from a reference pathway through KEGG orthologs, so not all of it need apply to this organism.

[Reaction sequence 1]
1. D-Fructose 6-phosphate => D-Glucosamine 6-phosphate. L-Glutamine + D-Fructose 6-phosphate <=> L-Glutamate + D-Glucosamine 6-phosphate (R00768, EC 2.6.1.16). Catalysed by glutamine---fructose-6-phosphate transaminase (isomerizing): Mlab_0664.
2. D-Glucosamine 6-phosphate => alpha-D-Glucosamine 1-phosphate. alpha-D-Glucosamine 1-phosphate <=> D-Glucosamine 6-phosphate (R02060, EC 5.4.2.10). Catalysed by phosphoglucosamine mutase: Mlab_0667.
3. alpha-D-Glucosamine 1-phosphate => N-Acetyl-alpha-D-glucosamine 1-phosphate. Acetyl-CoA + alpha-D-Glucosamine 1-phosphate <=> CoA + N-Acetyl-alpha-D-glucosamine 1-phosphate (R05332, EC 2.3.1.157). Catalysed by UDP-N-acetylglucosamine diphosphorylase / glucose-1-phosphate thymidylyltransferase / UDP-N-acetylgalactosamine diphosphorylase / glucosamine-1-phosphate N-acetyltransferase / galactosamine-1-phosphate N-acetyltransferase: Mlab_0666.
4. N-Acetyl-alpha-D-glucosamine 1-phosphate => UDP-N-acetyl-alpha-D-glucosamine. UTP + N-Acetyl-alpha-D-glucosamine 1-phosphate <=> Diphosphate + UDP-N-acetyl-alpha-D-glucosamine (R00416, EC 2.7.7.23). Catalysed by UDP-N-acetylglucosamine diphosphorylase / glucose-1-phosphate thymidylyltransferase / UDP-N-acetylgalactosamine diphosphorylase / glucosamine-1-phosphate N-acetyltransferase / galactosamine-1-phosphate N-acetyltransferase: Mlab_0666.

[Reaction sequence 2]
1. alpha-D-Glucose => alpha-D-Glucose 6-phosphate. ATP + alpha-D-Glucose <=> ADP + alpha-D-Glucose 6-phosphate (R01786, EC 2.7.1.2). Catalysed by glucokinase: Mlab_1668.
2. alpha-D-Glucose 6-phosphate => D-Glucose 1-phosphate. D-Glucose 1-phosphate <=> alpha-D-Glucose 6-phosphate (R00959, EC 5.4.2.2). Catalysed by phosphomannomutase / phosphoglucomutase: Mlab_0785.
3. D-Glucose 1-phosphate => UDP-glucose. UTP + D-Glucose 1-phosphate <=> Diphosphate + UDP-glucose (R00289, EC 2.7.7.9). Catalysed by UTP--glucose-1-phosphate uridylyltransferase: Mlab_0899.

[Reaction sequence 3]
1. UDP-glucose => UDP-glucuronate. UDP-glucose + H2O + 2 NAD+ <=> UDP-glucuronate + 2 NADH + 2 H+ (R00286, EC 1.1.1.22). Catalysed by UDPglucose 6-dehydrogenase: Mlab_0900.
2. UDP-glucuronate <=> UDP-D-galacturonate (R01385, EC 5.1.3.6). Catalysed by UDP-glucuronate 4-epimerase: Mlab_0897.

[Reaction sequence 4 (genes listed for only part of it)]
1. D-Fructose 6-phosphate => D-Glucosamine 6-phosphate. Reaction R00768 (Mlab_0664), as in step 1 of reaction sequence 1.
2. D-Glucosamine 6-phosphate <=> D-Galactosamine 6-phosphate. Reaction R12220. No gene is listed for this step.
3. D-Galactosamine 6-phosphate => alpha-D-Galactosamine 1-phosphate. Reaction R12221. No gene is listed for this step.
4. alpha-D-Galactosamine 1-phosphate => N-Acetyl-alpha-D-galactosamine 1-phosphate. Acetyl-CoA + alpha-D-Galactosamine 1-phosphate <=> CoA + N-Acetyl-alpha-D-galactosamine 1-phosphate (R12242, EC 2.3.1.276). Catalysed by UDP-N-acetylglucosamine diphosphorylase / glucose-1-phosphate thymidylyltransferase / UDP-N-acetylgalactosamine diphosphorylase / glucosamine-1-phosphate N-acetyltransferase / galactosamine-1-phosphate N-acetyltransferase: Mlab_0666.
5. N-Acetyl-alpha-D-galactosamine 1-phosphate => UDP-N-acetyl-D-galactosamine. UTP + N-Acetyl-alpha-D-galactosamine 1-phosphate <=> Diphosphate + UDP-N-acetyl-D-galactosamine (R10183, EC 2.7.7.83). Catalysed by UDP-N-acetylglucosamine diphosphorylase / glucose-1-phosphate thymidylyltransferase / UDP-N-acetylgalactosamine diphosphorylase / glucosamine-1-phosphate N-acetyltransferase / galactosamine-1-phosphate N-acetyltransferase: Mlab_0666.

[Reaction sequence 5 (genes listed for only part of it)]
1. D-Glucose 1-phosphate => CDP-glucose. CTP + D-Glucose 1-phosphate <=> Diphosphate + CDP-glucose (R00956, EC 2.7.7.33). Catalysed by glucose-1-phosphate cytidylyltransferase: Mlab_1423.
2. CDP-glucose => CDP-4-dehydro-6-deoxy-D-glucose. CDP-glucose <=> CDP-4-dehydro-6-deoxy-D-glucose + H2O (R02426, EC 4.2.1.45). Catalysed by CDP-glucose 4,6-dehydratase: Mlab_1424.
3. CDP-4-dehydro-6-deoxy-D-glucose => CDP-4-dehydro-3,6-dideoxy-D-glucose. Reaction R03391 or R03392. No gene is listed for this step.
4. CDP-4-dehydro-3,6-dideoxy-D-glucose => CDP-abequose. Reaction R08711. No gene is listed for this step.

[Reaction sequence 6 (genes listed for only part of it)]
1. D-Glucose 1-phosphate => dTDP-glucose. dTTP + D-Glucose 1-phosphate <=> Diphosphate + dTDP-glucose (R02328, EC 2.7.7.24). Catalysed by glucose-1-phosphate thymidylyltransferase: Mlab_0665; UDP-N-acetylglucosamine diphosphorylase / glucose-1-phosphate thymidylyltransferase / UDP-N-acetylgalactosamine diphosphorylase / glucosamine-1-phosphate N-acetyltransferase / galactosamine-1-phosphate N-acetyltransferase: Mlab_0666.
2. dTDP-glucose => dTDP-4-oxo-6-deoxy-D-glucose. Reaction R06513. No gene is listed for this step.
3. dTDP-4-oxo-6-deoxy-D-glucose <=> dTDP-4-dehydro-beta-L-rhamnose (R06514, EC 5.1.3.13). Catalysed by dTDP-4-dehydrorhamnose 3,5-epimerase: Mlab_1425.
4. dTDP-4-dehydro-beta-L-rhamnose => dTDP-6-deoxy-beta-L-talose. Reaction R10190 or R02776. No gene is listed for this step.

[Reaction sequence 7 (genes listed for only part of it)]
1. D-Mannose => D-Mannose 6-phosphate. Reaction R01326. No gene is listed for this step.
2. D-Mannose 6-phosphate <=> D-Mannose 1-phosphate (R01818, EC 5.4.2.8). Catalysed by phosphomannomutase / phosphoglucomutase: Mlab_0785.
3. D-Mannose 1-phosphate => GDP-mannose. GTP + D-Mannose 1-phosphate <=> Diphosphate + GDP-mannose (R00885, EC 2.7.7.13). Catalysed by mannose-1-phosphate guanylyltransferase: Mlab_1310.

[Further reactions]
UDP-glucose <=> UDP-alpha-D-galactose (R00291, EC 5.1.3.2). Catalysed by UDP-glucose 4-epimerase: Mlab_0837, Mlab_0910.

The pathway described above: Biosynthesis of nucleotide sugars - Methanocorpusculum labreanum
KEGG pathway mla01250
Class: Pathway map

[Modules complete in this genome]
UDP-Glc biosynthesis, Glc => UDP-Glc (M00549)
UDP-GlcNAc biosynthesis, prokaryotes, Fru-6P => UDP-GlcNAc (M00909)
UDP-GlcA/GalA biosynthesis, UDP-Glc => UDP-GlcA => UDP-GalA (M00999)
